# Nucleotide metabolism - Edwardsiella ictaluri
KEGG pathway eic01232
Organism: Edwardsiella ictaluri (Prokaryotes > Bacteria > Enterobacteria > Edwardsiella)
The steps and any description are KEGG's general ones. This genome's genes are matched to them by orthology.
Class: Pathway map

[Deoxyribonucleotide biosynthesis, ADP/GDP/CDP/UDP => dATP/dGTP/dCTP/dUTP (module M00053, complete in this genome)]
1) ADP => dADP. dADP + Thioredoxin disulfide + H2O <=> Thioredoxin + ADP (R02017, EC 1.17.4.1). Catalysed by ribonucleoside-diphosphate reductase alpha chain: NT01EI_2632; ribonucleoside-diphosphate reductase beta chain: NT01EI_2633.
2) dADP <=> dATP. ATP + dADP <=> ADP + dATP (R01137, EC 2.7.4.6). Catalysed by nucleoside-diphosphate kinase: NT01EI_3173.
3) New starting compound: GDP => dGDP. dGDP + Thioredoxin disulfide + H2O <=> GDP + Thioredoxin (R02019, EC 1.17.4.1). Catalysed by ribonucleoside-diphosphate reductase alpha chain: NT01EI_2632; ribonucleoside-diphosphate reductase beta chain: NT01EI_2633.
4) dGDP <=> dGTP. ATP + dGDP <=> ADP + dGTP (R01857, EC 2.7.4.6). Catalysed by nucleoside-diphosphate kinase: NT01EI_3173.
5) New starting compound: CDP => dCDP. dCDP + Thioredoxin disulfide + H2O <=> Thioredoxin + CDP (R02024, EC 1.17.4.1). Catalysed by ribonucleoside-diphosphate reductase alpha chain: NT01EI_2632; ribonucleoside-diphosphate reductase beta chain: NT01EI_2633.
6) dCDP <=> dCTP. ATP + dCDP <=> ADP + dCTP (R02326, EC 2.7.4.6). Catalysed by nucleoside-diphosphate kinase: NT01EI_3173.
7) New starting compound: UDP <=> dUDP. dUDP + Thioredoxin disulfide + H2O <=> Thioredoxin + UDP (R02018, EC 1.17.4.1). Catalysed by ribonucleoside-diphosphate reductase alpha chain: NT01EI_2632; ribonucleoside-diphosphate reductase beta chain: NT01EI_2633.
8) dUDP <=> dUTP. ATP + dUDP <=> ADP + dUTP (R02331, EC 2.7.4.6). Catalysed by nucleoside-diphosphate kinase: NT01EI_3173.

[Pyrimidine deoxyribonucleotide biosynthesis, UDP => dTTP (module M00938, complete in this genome)]
1) UDP <=> dUDP. Reaction R02018 (NT01EI_2632, NT01EI_2633), as in step 7 of module M00053.
2) dUDP <=> dUTP. Reaction R02331 (NT01EI_3173), as in step 8 of module M00053.
3) dUTP => dUMP. dUTP + H2O <=> dUMP + Diphosphate (R02100, EC 3.6.1.23). Catalysed by dUTP diphosphatase: NT01EI_0052.
4) dUMP => dTMP. dUMP + 5,10-Methylenetetrahydrofolate <=> Dihydrofolate + dTMP (R02101, EC 2.1.1.45). Catalysed by thymidylate synthase: NT01EI_0801.
5) dTMP => dTDP. ATP + dTMP <=> ADP + dTDP (R02094, EC 2.7.4.9). Catalysed by dTMP kinase: NT01EI_2364.
6) dTDP <=> dTTP. ATP + dTDP <=> ADP + dTTP (R02093, EC 2.7.4.6). Catalysed by nucleoside-diphosphate kinase: NT01EI_3173.

[Guanine ribonucleotide biosynthesis, IMP => GDP,GTP (module M00050, complete in this genome)]
1) IMP => Xanthosine 5'-phosphate. IMP + NAD+ + H2O <=> Xanthosine 5'-phosphate + NADH + H+ (R01130, EC 1.1.1.205). Catalysed by IMP dehydrogenase: NT01EI_3154.
2) Xanthosine 5'-phosphate => GMP. ATP + Xanthosine 5'-phosphate + Ammonia <=> AMP + Diphosphate + GMP (R01230, EC 6.3.5.2). Catalysed by GMP synthase (glutamine-hydrolysing): NT01EI_3153. Alternatively: ATP + Xanthosine 5'-phosphate + L-Glutamine + H2O <=> AMP + Diphosphate + GMP + L-Glutamate (R01231, EC 6.3.5.2). Catalysed by GMP synthase (glutamine-hydrolysing): NT01EI_3153.
3) GMP <=> GDP. ATP + GMP <=> ADP + GDP (R00332, EC 2.7.4.8). Catalysed by guanylate kinase: NT01EI_0034.
4) GDP <=> GTP. ATP + GDP <=> ADP + GTP (R00330, EC 2.7.4.6). Catalysed by nucleoside-diphosphate kinase: NT01EI_3173.

[Pyrimidine ribonucleotide biosynthesis, UMP => UDP/UTP,CDP/CTP (module M00052, complete in this genome)]
1) UMP <=> UDP. ATP + UMP <=> ADP + UDP (R00158, EC 2.7.4.22). Catalysed by uridylate kinase: NT01EI_0839.
2) UDP <=> UTP. ATP + UDP <=> ADP + UTP (R00156, EC 2.7.4.6). Catalysed by nucleoside-diphosphate kinase: NT01EI_3173.
3) UTP => CTP. ATP + UTP + Ammonia <=> ADP + Orthophosphate + CTP (R00571, EC 6.3.4.2). Catalysed by CTP synthase: NT01EI_3023. Alternatively: ATP + UTP + L-Glutamine + H2O <=> ADP + Orthophosphate + CTP + L-Glutamate (R00573, EC 6.3.4.2). Catalysed by CTP synthase: NT01EI_3023.
4) CTP <=> CDP. ATP + CDP <=> ADP + CTP (R00570, EC 2.7.4.6). Catalysed by nucleoside-diphosphate kinase: NT01EI_3173.

[Adenine ribonucleotide degradation, AMP => Urate (module M00958, complete in this genome)]
1) AMP => IMP. Reaction R00181. No gene is listed for this step.
2) IMP => Inosine. IMP + H2O <=> Inosine + Orthophosphate (R01126, EC 3.1.3.5, 3.1.3.-). Catalysed by 5'-nucleotidase: NT01EI_2912; 5'/3'-nucleotidase: NT01EI_3253; 5'-nucleotidase / UDP-sugar diphosphatase: NT01EI_1132; GMP/IMP 5'-nucleotidase: NT01EI_3635.
3) From the substrate of step 1: AMP => Adenosine. AMP + H2O <=> Adenosine + Orthophosphate (R00183, EC 3.1.3.5). Catalysed by 5'-nucleotidase: NT01EI_2912; 5'/3'-nucleotidase: NT01EI_3253; 5'-nucleotidase / UDP-sugar diphosphatase: NT01EI_1132.
4) Adenosine => Inosine. Adenosine + H2O <=> Inosine + Ammonia (R01560, EC 3.5.4.4). Catalysed by adenosine deaminase: NT01EI_2081; purine-nucleoside/S-methyl-5'-thioadenosine phosphorylase / adenosine deaminase: NT01EI_3206.
5) Inosine <=> Hypoxanthine. Inosine + Orthophosphate <=> Hypoxanthine + alpha-D-Ribose 1-phosphate (R01863, EC 2.4.2.1). Catalysed by purine-nucleoside phosphorylase: NT01EI_0565; purine-nucleoside/S-methyl-5'-thioadenosine phosphorylase / adenosine deaminase: NT01EI_3206; purine/pyrimidine-nucleoside phosphorylase: NT01EI_1174.
6) Hypoxanthine => Xanthine. Hypoxanthine + NAD+ + H2O <=> Xanthine + NADH + H+ (R01768, EC 1.17.1.4). Catalysed by xanthine dehydrogenase molybdenum-binding subunit: NT01EI_0686; xanthine dehydrogenase FAD-binding subunit: NT01EI_0685; xanthine dehydrogenase iron-sulfur-binding subunit: NT01EI_0684.
7) Xanthine => Urate. Xanthine + NAD+ + H2O <=> Urate + NADH + H+ (R02103, EC 1.17.1.4). Catalysed by xanthine dehydrogenase molybdenum-binding subunit: NT01EI_0686; xanthine dehydrogenase FAD-binding subunit: NT01EI_0685; xanthine dehydrogenase iron-sulfur-binding subunit: NT01EI_0684.

[Adenine ribonucleotide biosynthesis, IMP => ADP,ATP (module M00049, complete in this genome)]
1) IMP => N6-(1,2-Dicarboxyethyl)-AMP. GTP + IMP + L-Aspartate <=> GDP + Orthophosphate + N6-(1,2-Dicarboxyethyl)-AMP (R01135, EC 6.3.4.4). Catalysed by adenylosuccinate synthase: NT01EI_0415.
2) N6-(1,2-Dicarboxyethyl)-AMP => AMP. N6-(1,2-Dicarboxyethyl)-AMP <=> Fumarate + AMP (R01083, EC 4.3.2.2). Catalysed by adenylosuccinate lyase: NT01EI_2321.
3) AMP <=> ADP. ATP + AMP <=> 2 ADP (R00127, EC 2.7.4.3). Catalysed by adenylate kinase: NT01EI_1123.
4) ADP <=> ATP. ATP + NDP <=> ADP + Nucleoside triphosphate (R00331, EC 2.7.4.6). Catalysed by nucleoside-diphosphate kinase: NT01EI_3173.

[Guanine ribonucleotide degradation, GMP => Urate (module M00959, complete in this genome)]
1) GMP => Guanosine. GMP + H2O <=> Guanosine + Orthophosphate (R01227, EC 3.1.3.5, 3.1.3.-). Catalysed by 5'-nucleotidase: NT01EI_2912; 5'/3'-nucleotidase: NT01EI_3253; 5'-nucleotidase / UDP-sugar diphosphatase: NT01EI_1132; GMP/IMP 5'-nucleotidase: NT01EI_3635.
2) Guanosine <=> Guanine. Guanosine + Orthophosphate <=> Guanine + alpha-D-Ribose 1-phosphate (R02147, EC 2.4.2.1). Catalysed by purine-nucleoside phosphorylase: NT01EI_0565; purine-nucleoside/S-methyl-5'-thioadenosine phosphorylase / adenosine deaminase: NT01EI_3206; purine/pyrimidine-nucleoside phosphorylase: NT01EI_1174.
3) Guanine => Xanthine. Guanine + H2O <=> Xanthine + Ammonia (R01676, EC 3.5.4.3). Catalysed by guanine deaminase: NT01EI_0932, NT01EI_3519.
4) Xanthine => Urate. Reaction R02103 (NT01EI_0686, NT01EI_0685, NT01EI_0684), as in step 7 of module M00958.

[Further reactions]
- AMP => Adenine. AMP + H2O <=> Adenine + D-Ribose 5-phosphate (R00182, EC 3.2.2.4). Catalysed by AMP nucleosidase: NT01EI_1822; pyrimidine/purine-5'-nucleotide nucleosidase: NT01EI_0825.
- Adenine <=> AMP. AMP + Diphosphate <=> Adenine + 5-Phospho-alpha-D-ribose 1-diphosphate (R00190, EC 2.4.2.7). Catalysed by adenine phosphoribosyltransferase: NT01EI_1107, NT01EI_1898.
- Adenine => Hypoxanthine. Adenine + H2O <=> Hypoxanthine + Ammonia (R01244, EC 3.5.4.2). Catalysed by adenine deaminase: NT01EI_3924.
- Hypoxanthine => IMP. IMP + Diphosphate <=> Hypoxanthine + 5-Phospho-alpha-D-ribose 1-diphosphate (R01132, EC 2.4.2.8). Catalysed by hypoxanthine phosphoribosyltransferase: NT01EI_0768.
- GMP => IMP. IMP + Ammonia + NADP+ <=> GMP + NADPH + H+ (R01134, EC 1.7.1.7). Catalysed by GMP reductase: NT01EI_0750.
- dGTP => Deoxyguanosine. dGTP + H2O <=> Deoxyguanosine + Triphosphate (R01856, EC 3.1.5.1). Catalysed by dGTPase: NT01EI_3100.
- dGMP => Deoxyguanosine. dGMP + H2O <=> Deoxyguanosine + Orthophosphate (R01968, EC 3.1.3.5, 3.1.3.89). Catalysed by 5'-nucleotidase: NT01EI_2912; 5'/3'-nucleotidase: NT01EI_3253; 5'-deoxynucleotidase: NT01EI_2688; 5'-nucleotidase / UDP-sugar diphosphatase: NT01EI_1132.
- Deoxyguanosine <=> Guanine. Deoxyguanosine + Orthophosphate <=> Guanine + 2-Deoxy-D-ribose 1-phosphate (R01969, EC 2.4.2.1). Catalysed by purine-nucleoside phosphorylase: NT01EI_0565.
- Guanine => GMP. GMP + Diphosphate <=> Guanine + 5-Phospho-alpha-D-ribose 1-diphosphate (R01229, EC 2.4.2.22, 2.4.2.8). Catalysed by hypoxanthine phosphoribosyltransferase: NT01EI_0768; xanthine phosphoribosyltransferase: NT01EI_0912.
- dGMP <=> dGDP. ATP + dGMP <=> ADP + dGDP (R02090, EC 2.7.4.8). Catalysed by guanylate kinase: NT01EI_0034.
- CMP => Cytosine. CMP + H2O <=> Cytosine + D-Ribose 5-phosphate (R00510, EC 3.2.2.10). Catalysed by pyrimidine/purine-5'-nucleotide nucleosidase: NT01EI_0825.
- Cytosine => Uracil. Cytosine + H2O <=> Uracil + Ammonia (R00974, EC 3.5.4.1). Catalysed by cytosine/creatinine deaminase: NT01EI_3615.
- Uracil => UMP. UMP + Diphosphate <=> Uracil + 5-Phospho-alpha-D-ribose 1-diphosphate (R00966, EC 2.4.2.9). Catalysed by uracil phosphoribosyltransferase: NT01EI_1192.
- UMP => Uridine. UMP + H2O <=> Uridine + Orthophosphate (R00963, EC 3.1.3.5, 3.1.3.-). Catalysed by 5'-nucleotidase: NT01EI_2912; 5'/3'-nucleotidase: NT01EI_3253; pyrimidine 5'-nucleotidase: NT01EI_1019; 5'-nucleotidase / UDP-sugar diphosphatase: NT01EI_1132.
- UMP => Uracil. UMP + H2O <=> Uracil + D-Ribose 5-phosphate (R12955, EC 3.2.2.10). Catalysed by pyrimidine/purine-5'-nucleotide nucleosidase: NT01EI_0825.
- Uridine <=> Uracil. Uridine + Orthophosphate <=> Uracil + alpha-D-Ribose 1-phosphate (R01876, EC 2.4.2.2, 2.4.2.3). Catalysed by uridine phosphorylase: NT01EI_0133, NT01EI_3394; purine/pyrimidine-nucleoside phosphorylase: NT01EI_1174.
- CMP => Cytidine. CMP + H2O <=> Cytidine + Orthophosphate (R00511, EC 3.1.3.5, 3.1.3.-). Catalysed by 5'-nucleotidase: NT01EI_2912; 5'/3'-nucleotidase: NT01EI_3253; pyrimidine 5'-nucleotidase: NT01EI_1019; 5'-nucleotidase / UDP-sugar diphosphatase: NT01EI_1132.
- CMP <=> CDP. ATP + CMP <=> ADP + CDP (R00512, EC 2.7.4.25). Catalysed by CMP/dCMP kinase: NT01EI_2456.
- Cytidine => Uridine. Cytidine + H2O <=> Uridine + Ammonia (R01878, EC 3.5.4.5). Catalysed by cytidine deaminase: NT01EI_1282.
- Cytidine <=> Cytosine. Cytidine + Orthophosphate <=> Cytosine + alpha-D-Ribose 1-phosphate (R02296, EC 2.4.2.2). Catalysed by purine/pyrimidine-nucleoside phosphorylase: NT01EI_1174.
- dCTP => dCMP. dCTP + H2O <=> dCMP + Diphosphate (R01668, EC 3.6.1.65). Catalysed by (d)CTP diphosphatase: NT01EI_1652.
- dUMP => dUDP. ATP + dUMP <=> ADP + dUDP (R02098, EC 2.7.4.9). Catalysed by dTMP kinase: NT01EI_2364.
- dUMP => Deoxyuridine. dUMP + H2O <=> Deoxyuridine + Orthophosphate (R02102, EC 3.1.3.5, 3.1.3.89, 3.1.3.-). Catalysed by 5'-nucleotidase: NT01EI_2912; 5'/3'-nucleotidase: NT01EI_3253; 5'-deoxynucleotidase: NT01EI_2688; pyrimidine 5'-nucleotidase: NT01EI_1019; 5'-nucleotidase / UDP-sugar diphosphatase: NT01EI_1132.
- Deoxyuridine => dUMP. ATP + Deoxyuridine <=> ADP + dUMP (R02099, EC 2.7.1.21). Catalysed by thymidine kinase: NT01EI_1664.
- dCMP => Deoxycytidine. dCMP + H2O <=> Deoxycytidine + Orthophosphate (R01664, EC 3.1.3.5, 3.1.3.89, 3.1.3.-). Catalysed by 5'-nucleotidase: NT01EI_2912; 5'/3'-nucleotidase: NT01EI_3253; 5'-deoxynucleotidase: NT01EI_2688; pyrimidine 5'-nucleotidase: NT01EI_1019; 5'-nucleotidase / UDP-sugar diphosphatase: NT01EI_1132.
- dCMP <=> dCDP. ATP + dCMP <=> ADP + dCDP (R01665, EC 2.7.4.25). Catalysed by CMP/dCMP kinase: NT01EI_2456.
- Deoxycytidine => Deoxyuridine. Deoxycytidine + H2O <=> Deoxyuridine + Ammonia (R02485, EC 3.5.4.5). Catalysed by cytidine deaminase: NT01EI_1282.
- dCTP => dUTP. dCTP + H2O <=> dUTP + Ammonia (R02325, EC 3.5.4.13). Catalysed by dCTP deaminase: NT01EI_1298.
- dTMP => Thymidine. dTMP + H2O <=> Thymidine + Orthophosphate (R01569, EC 3.1.3.5, 3.1.3.89, 3.1.3.-). Catalysed by 5'-nucleotidase: NT01EI_2912; 5'/3'-nucleotidase: NT01EI_3253; 5'-deoxynucleotidase: NT01EI_2688; pyrimidine 5'-nucleotidase: NT01EI_1019; 5'-nucleotidase / UDP-sugar diphosphatase: NT01EI_1132.
- Thymidine => dTMP. ATP + Thymidine <=> ADP + dTMP (R01567, EC 2.7.1.21). Catalysed by thymidine kinase: NT01EI_1664.
- dTMP => Thymine. dTMP + H2O <=> Thymine + 2-Deoxy-D-ribose 1-phosphate (R12956, EC 3.2.2.10). Catalysed by pyrimidine/purine-5'-nucleotide nucleosidase: NT01EI_0825.
- Thymidine <=> Thymine. Thymidine + Orthophosphate <=> Thymine + 2-Deoxy-D-ribose 1-phosphate (R01570, EC 2.4.2.2, 2.4.2.4). Catalysed by thymidine phosphorylase: NT01EI_0563; purine/pyrimidine-nucleoside phosphorylase: NT01EI_1174.
- dTTP => dTMP. dTTP + H2O <=> dTMP + Diphosphate (R11323, EC 3.6.1.9, 3.6.1.-). Catalysed by nucleoside triphosphate diphosphatase: NT01EI_3024; nucleoside triphosphate pyrophosphatase: NT01EI_3488.
- Inosine <=> IMP. ATP + Inosine <=> ADP + IMP (R01131, EC 2.7.1.73). Catalysed by inosine kinase: NT01EI_1125.
- Adenosine <=> Adenine. Adenosine + Orthophosphate <=> Adenine + alpha-D-Ribose 1-phosphate (R01561, EC 2.4.2.1). Catalysed by purine-nucleoside phosphorylase: NT01EI_0565; purine-nucleoside/S-methyl-5'-thioadenosine phosphorylase / adenosine deaminase: NT01EI_3206; purine/pyrimidine-nucleoside phosphorylase: NT01EI_1174.
- Xanthine => Xanthosine 5'-phosphate. Xanthosine 5'-phosphate + Diphosphate <=> Xanthine + 5-Phospho-alpha-D-ribose 1-diphosphate (R02142, EC 2.4.2.22, 2.4.2.8). Catalysed by hypoxanthine phosphoribosyltransferase: NT01EI_0768; xanthine phosphoribosyltransferase: NT01EI_0912.
- Xanthosine 5'-phosphate => Xanthosine. Xanthosine 5'-phosphate + H2O <=> Xanthosine + Orthophosphate (R02719, EC 3.1.3.5). Catalysed by 5'-nucleotidase: NT01EI_2912; 5'/3'-nucleotidase: NT01EI_3253; 5'-nucleotidase / UDP-sugar diphosphatase: NT01EI_1132.
- Xanthosine <=> Xanthine. Xanthosine + Orthophosphate <=> Xanthine + alpha-D-Ribose 1-phosphate (R02297, EC 2.4.2.1). Catalysed by purine-nucleoside phosphorylase: NT01EI_0565; purine/pyrimidine-nucleoside phosphorylase: NT01EI_1174.
- ATP => AMP. ATP + H2O <=> AMP + Diphosphate (R00087, EC 3.6.1.9). Catalysed by nucleoside triphosphate diphosphatase: NT01EI_3024.
- ATP => dATP. ATP + Formate <=> dATP + CO2 + H2O (R11634, EC 1.1.98.6). Catalysed by ribonucleoside-triphosphate reductase (formate): NT01EI_0487.
- GTP => GMP. GTP + H2O <=> GMP + Diphosphate (R00426, EC 3.6.1.9). Catalysed by nucleoside triphosphate diphosphatase: NT01EI_3024.
- GTP => dGTP. GTP + Formate <=> dGTP + CO2 + H2O (R11633, EC 1.1.98.6). Catalysed by ribonucleoside-triphosphate reductase (formate): NT01EI_0487.
- UTP => UMP. UTP + H2O <=> UMP + Diphosphate (R00662, EC 3.6.1.9, 3.6.1.-). Catalysed by nucleoside triphosphate diphosphatase: NT01EI_3024; nucleoside triphosphate pyrophosphatase: NT01EI_3488; UTP pyrophosphatase: NT01EI_0511.
- UTP => dUTP. UTP + Formate <=> dUTP + CO2 + H2O (R11635, EC 1.1.98.6). Catalysed by ribonucleoside-triphosphate reductase (formate): NT01EI_0487.
- CTP => CMP. CTP + H2O <=> CMP + Diphosphate (R00515, EC 3.6.1.65, 3.6.1.9, 3.6.1.-). Catalysed by nucleoside triphosphate diphosphatase: NT01EI_3024; nucleoside triphosphate pyrophosphatase: NT01EI_3488; (d)CTP diphosphatase: NT01EI_1652.
- CTP => dCTP. CTP + Formate <=> dCTP + CO2 + H2O (R11636, EC 1.1.98.6). Catalysed by ribonucleoside-triphosphate reductase (formate): NT01EI_0487.
- Guanosine <=> GMP. ATP + Guanosine <=> ADP + GMP (R01228, EC 2.7.1.73). Catalysed by inosine kinase: NT01EI_1125.
- XTP => Xanthosine 5'-phosphate. XTP + H2O <=> Xanthosine 5'-phosphate + Diphosphate (R02720, EC 3.6.1.66). Catalysed by XTP/dITP diphosphohydrolase: NT01EI_0280.
- dIDP <=> dITP. ATP + dIDP <=> ADP + dITP (R03530, EC 2.7.4.6). Catalysed by nucleoside-diphosphate kinase: NT01EI_3173.
- dITP => 2'-Deoxyinosine 5'-phosphate. dITP + H2O <=> 2'-Deoxyinosine 5'-phosphate + Diphosphate (R03531, EC 3.6.1.66). Catalysed by XTP/dITP diphosphohydrolase: NT01EI_0280.
- 2'-Deoxyinosine 5'-phosphate => Deoxyinosine. 2'-Deoxyinosine 5'-phosphate + H2O <=> Deoxyinosine + Orthophosphate (R12958, EC 3.1.3.5, 3.1.3.89). Catalysed by 5'-nucleotidase: NT01EI_2912; 5'/3'-nucleotidase: NT01EI_3253; 5'-deoxynucleotidase: NT01EI_2688; 5'-nucleotidase / UDP-sugar diphosphatase: NT01EI_1132.
- Deoxyinosine <=> Hypoxanthine. Deoxyinosine + Orthophosphate <=> Hypoxanthine + 2-Deoxy-D-ribose 1-phosphate (R02748, EC 2.4.2.1). Catalysed by purine-nucleoside phosphorylase: NT01EI_0565.
- XTP => XDP. XTP + H2O <=> XDP + Orthophosphate (R12589, EC 3.6.1.73). Catalysed by inosine/xanthosine triphosphatase: NT01EI_0622.
- ITP => IDP. ITP + H2O <=> IDP + Orthophosphate (R00719, EC 3.6.1.73). Catalysed by inosine/xanthosine triphosphatase: NT01EI_0622.
- IDP <=> ITP. ATP + IDP <=> ADP + ITP (R00722, EC 2.7.4.6). Catalysed by nucleoside-diphosphate kinase: NT01EI_3173.
- dAMP <=> dADP. ATP + dAMP <=> ADP + dADP (R01547, EC 2.7.4.3). Catalysed by adenylate kinase: NT01EI_1123.
- dAMP => Deoxyadenosine. dAMP + H2O <=> Deoxyadenosine + Orthophosphate (R02088, EC 3.1.3.5, 3.1.3.89). Catalysed by 5'-nucleotidase: NT01EI_2912; 5'/3'-nucleotidase: NT01EI_3253; 5'-deoxynucleotidase: NT01EI_2688; 5'-nucleotidase / UDP-sugar diphosphatase: NT01EI_1132.
- Deoxyadenosine => Deoxyinosine. Deoxyadenosine + H2O <=> Deoxyinosine + Ammonia (R02556, EC 3.5.4.4). Catalysed by adenosine deaminase: NT01EI_2081.
- Deoxyadenosine <=> Adenine. Deoxyadenosine + Orthophosphate <=> Adenine + 2-Deoxy-D-ribose 1-phosphate (R02557, EC 2.4.2.1). Catalysed by purine-nucleoside phosphorylase: NT01EI_0565.

[Modules complete in this genome]
- Adenine ribonucleotide biosynthesis, IMP => ADP,ATP (M00049)
- Guanine ribonucleotide biosynthesis, IMP => GDP,GTP (M00050)
- Pyrimidine ribonucleotide biosynthesis, UMP => UDP/UTP,CDP/CTP (M00052)
- Deoxyribonucleotide biosynthesis, ADP/GDP/CDP/UDP => dATP/dGTP/dCTP/dUTP (M00053)
- Pyrimidine deoxyribonucleotide biosynthesis, UDP => dTTP (M00938)
- Guanine ribonucleotide degradation, GMP => Urate (M00959)
- Adenine ribonucleotide degradation, AMP => Urate (M00958)
